Biosynthesis of secondary metabolites - Methylocystis hydrogenophila (part 1 of 2)
KEGG pathway msc01110
Organism: Methylocystis hydrogenophila (Prokaryotes > Bacteria > Alphaproteobacteria > Methylocystis)
The steps and any description are KEGG's general ones. This genome's genes are matched to them by orthology.
Class: Pathway map

## Valine/isoleucine biosynthesis, pyruvate => valine / 2-oxobutanoate => isoleucine (module M00019, complete in this genome)
1. Pyruvate <=> (S)-2-Acetolactate. (S)-2-Acetolactate + CO2 <=> 2 Pyruvate (R00226, EC 2.2.1.6). Catalysed by acetolactate synthase I/II/III large subunit: BN69_1937, BN69_2732; acetolactate synthase I/III small subunit: BN69_1936.
2. (S)-2-Acetolactate <=> 3-Hydroxy-3-methyl-2-oxobutanoic acid (R05071, EC 1.1.1.86). Catalysed by ketol-acid reductoisomerase: ilvC (BN69_1935).
3. 3-Hydroxy-3-methyl-2-oxobutanoic acid <=> (R)-2,3-Dihydroxy-3-methylbutanoate. (R)-2,3-Dihydroxy-3-methylbutanoate + NADP+ <=> 3-Hydroxy-3-methyl-2-oxobutanoic acid + NADPH + H+ (R04440, EC 1.1.1.86). Catalysed by ketol-acid reductoisomerase: ilvC.
Alternative to steps 2-3: (S)-2-Acetolactate => (R)-2,3-Dihydroxy-3-methylbutanoate. (R)-2,3-Dihydroxy-3-methylbutanoate + NADP+ <=> (S)-2-Acetolactate + NADPH + H+ (R04439, EC 1.1.1.86). Catalysed by ketol-acid reductoisomerase: ilvC.
4. (R)-2,3-Dihydroxy-3-methylbutanoate <=> 3-Methyl-2-oxobutanoic acid. (R)-2,3-Dihydroxy-3-methylbutanoate <=> 3-Methyl-2-oxobutanoic acid + H2O (R04441, EC 4.2.1.9). Catalysed by dihydroxy-acid dehydratase: ilvD (BN69_0297).
5. 3-Methyl-2-oxobutanoic acid <=> L-Valine. L-Valine + 2-Oxoglutarate <=> 3-Methyl-2-oxobutanoic acid + L-Glutamate (R01214, EC 2.6.1.42). Catalysed by branched-chain amino acid aminotransferase: BN69_0190.
6. New starting compound: 2-Oxobutanoate <=> (S)-2-Aceto-2-hydroxybutanoate. Pyruvate + 2-Oxobutanoate <=> (S)-2-Aceto-2-hydroxybutanoate + CO2 (R08648, EC 2.2.1.6). Catalysed by acetolactate synthase I/II/III large subunit: BN69_1937, BN69_2732; acetolactate synthase I/III small subunit: BN69_1936.
7. (S)-2-Aceto-2-hydroxybutanoate <=> (R)-3-Hydroxy-3-methyl-2-oxopentanoate (R05069, EC 1.1.1.86). Catalysed by ketol-acid reductoisomerase: ilvC.
8. (R)-3-Hydroxy-3-methyl-2-oxopentanoate <=> (R)-2,3-Dihydroxy-3-methylpentanoate. (R)-2,3-Dihydroxy-3-methylpentanoate + NADP+ <=> (R)-3-Hydroxy-3-methyl-2-oxopentanoate + NADPH + H+ (R05068, EC 1.1.1.86). Catalysed by ketol-acid reductoisomerase: ilvC.
9. (R)-2,3-Dihydroxy-3-methylpentanoate <=> (S)-3-Methyl-2-oxopentanoic acid. (R)-2,3-Dihydroxy-3-methylpentanoate <=> (S)-3-Methyl-2-oxopentanoic acid + H2O (R05070, EC 4.2.1.9). Catalysed by dihydroxy-acid dehydratase: ilvD.
10. (S)-3-Methyl-2-oxopentanoic acid <=> L-Isoleucine. L-Isoleucine + 2-Oxoglutarate <=> (S)-3-Methyl-2-oxopentanoic acid + L-Glutamate (R02199, EC 2.6.1.42). Catalysed by branched-chain amino acid aminotransferase: BN69_0190.

## Histidine biosynthesis, PRPP => histidine (module M00026, complete in this genome)
1. 5-Phospho-alpha-D-ribose 1-diphosphate <=> 1-(5-Phospho-D-ribosyl)-ATP. 1-(5-Phospho-D-ribosyl)-ATP + Diphosphate <=> ATP + 5-Phospho-alpha-D-ribose 1-diphosphate (R01071, EC 2.4.2.17). Catalysed by ATP phosphoribosyltransferase: BN69_0720; ATP phosphoribosyltransferase regulatory subunit: BN69_0719.
2. 1-(5-Phospho-D-ribosyl)-ATP <=> Phosphoribosyl-AMP. 1-(5-Phospho-D-ribosyl)-ATP + H2O <=> Phosphoribosyl-AMP + Diphosphate (R04035, EC 3.6.1.31). Catalysed by phosphoribosyl-ATP pyrophosphohydrolase: hisE (BN69_0825).
3. Phosphoribosyl-AMP <=> 5-(5-Phospho-D-ribosylaminoformimino)-1-(5-phosphoribosyl)-imidazole-4-carboxamide. Phosphoribosyl-AMP + H2O <=> 5-(5-Phospho-D-ribosylaminoformimino)-1-(5-phosphoribosyl)-imidazole-4-carboxamide (R04037, EC 3.5.4.19). Catalysed by phosphoribosyl-AMP cyclohydrolase: BN69_0863.
4. 5-(5-Phospho-D-ribosylaminoformimino)-1-(5-phosphoribosyl)-imidazole-4-carboxamide <=> N-(5'-Phospho-D-1'-ribulosylformimino)-5-amino-1-(5''-phospho-D-ribosyl)-4-imidazolecarboxamide (R04640, EC 5.3.1.16). Catalysed by phosphoribosylformimino-5-aminoimidazole carboxamide ribotide isomerase: hisA (BN69_0827), BN69_1358.
5. N-(5'-Phospho-D-1'-ribulosylformimino)-5-amino-1-(5''-phospho-D-ribosyl)-4-imidazolecarboxamide <=> D-erythro-1-(Imidazol-4-yl)glycerol 3-phosphate. N-(5'-Phospho-D-1'-ribulosylformimino)-5-amino-1-(5''-phospho-D-ribosyl)-4-imidazolecarboxamide + L-Glutamine <=> D-erythro-1-(Imidazol-4-yl)glycerol 3-phosphate + 1-(5'-Phosphoribosyl)-5-amino-4-imidazolecarboxamide + L-Glutamate (R04558, EC 4.3.2.10). Catalysed by imidazole glycerol-phosphate synthase subunit HisF: hisF (BN69_0826); imidazole glycerol-phosphate synthase subunit HisH: BN69_0828.
6. D-erythro-1-(Imidazol-4-yl)glycerol 3-phosphate <=> 3-(Imidazol-4-yl)-2-oxopropyl phosphate. D-erythro-1-(Imidazol-4-yl)glycerol 3-phosphate <=> 3-(Imidazol-4-yl)-2-oxopropyl phosphate + H2O (R03457, EC 4.2.1.19). Catalysed by imidazoleglycerol-phosphate dehydratase: hisB (BN69_0830).
7. 3-(Imidazol-4-yl)-2-oxopropyl phosphate <=> L-Histidinol phosphate. L-Histidinol phosphate + 2-Oxoglutarate <=> 3-(Imidazol-4-yl)-2-oxopropyl phosphate + L-Glutamate (R03243, EC 2.6.1.9). Catalysed by histidinol-phosphate aminotransferase: hisC (BN69_0657).
8. L-Histidinol phosphate <=> L-Histidinol. L-Histidinol phosphate + H2O <=> L-Histidinol + Orthophosphate (R03013, EC 3.1.3.15). Catalysed by histidinol-phosphatase: BN69_3574.
9. L-Histidinol <=> L-Histidinal. L-Histidinol + NAD+ <=> L-Histidinal + NADH + H+ (R03012, EC 1.1.1.23). Catalysed by histidinol dehydrogenase: hisD (BN69_3463).
10. L-Histidinal <=> L-Histidine. L-Histidinal + H2O + NAD+ <=> L-Histidine + NADH + H+ (R01163, EC 1.1.1.23). Catalysed by histidinol dehydrogenase: hisD.

## Shikimate pathway, phosphoenolpyruvate + erythrose-4P => chorismate (module M00022, complete in this genome)
1. Phosphoenolpyruvate + D-Erythrose 4-phosphate <=> 2-Dehydro-3-deoxy-D-arabino-heptonate 7-phosphate. Phosphoenolpyruvate + D-Erythrose 4-phosphate + H2O <=> 2-Dehydro-3-deoxy-D-arabino-heptonate 7-phosphate + Orthophosphate (R01826, EC 2.5.1.54). Catalysed by 3-deoxy-7-phosphoheptulonate synthase: BN69_1199.
2. 2-Dehydro-3-deoxy-D-arabino-heptonate 7-phosphate <=> 3-Dehydroquinate. 2-Dehydro-3-deoxy-D-arabino-heptonate 7-phosphate <=> 3-Dehydroquinate + Orthophosphate (R03083, EC 4.2.3.4). Catalysed by shikimate kinase / 3-dehydroquinate synthase: BN69_1932.
3. 3-Dehydroquinate <=> 3-Dehydroshikimate. 3-Dehydroquinate <=> 3-Dehydroshikimate + H2O (R03084, EC 4.2.1.10). Catalysed by 3-dehydroquinate dehydratase II: BN69_3276.
4. 3-Dehydroshikimate <=> Shikimate. Shikimate + NADP+ <=> 3-Dehydroshikimate + NADPH + H+ (R02413, EC 1.1.1.25). Catalysed by shikimate dehydrogenase: BN69_1109.
5. Shikimate <=> Shikimate 3-phosphate. ATP + Shikimate <=> ADP + Shikimate 3-phosphate (R02412, EC 2.7.1.71). Catalysed by shikimate kinase / 3-dehydroquinate synthase: BN69_1932.
6. Shikimate 3-phosphate <=> 5-O-(1-Carboxyvinyl)-3-phosphoshikimate. Phosphoenolpyruvate + Shikimate 3-phosphate <=> Orthophosphate + 5-O-(1-Carboxyvinyl)-3-phosphoshikimate (R03460, EC 2.5.1.19). Catalysed by 3-phosphoshikimate 1-carboxyvinyltransferase: aroA (BN69_0023).
7. 5-O-(1-Carboxyvinyl)-3-phosphoshikimate <=> Chorismate. 5-O-(1-Carboxyvinyl)-3-phosphoshikimate <=> Chorismate + Orthophosphate (R01714, EC 4.2.3.5). Catalysed by chorismate synthase: BN69_0730.

## Tryptophan biosynthesis, chorismate => tryptophan (module M00023, complete in this genome)
1. Chorismate <=> Anthranilate. Chorismate + Ammonia <=> Anthranilate + Pyruvate + H2O (R00985, EC 4.1.3.27). Catalysed by anthranilate synthase component I: BN69_3501; anthranilate synthase component II: BN69_3497. Alternatively: Chorismate + L-Glutamine <=> Anthranilate + Pyruvate + L-Glutamate (R00986, EC 4.1.3.27). Catalysed by anthranilate synthase component I: BN69_3501; anthranilate synthase component II: BN69_3497.
2. Anthranilate <=> N-(5-Phospho-D-ribosyl)anthranilate. N-(5-Phospho-D-ribosyl)anthranilate + Diphosphate <=> Anthranilate + 5-Phospho-alpha-D-ribose 1-diphosphate (R01073, EC 2.4.2.18). Catalysed by anthranilate phosphoribosyltransferase: trpD (BN69_3496).
3. N-(5-Phospho-D-ribosyl)anthranilate <=> 1-(2-Carboxyphenylamino)-1-deoxy-D-ribulose 5-phosphate (R03509, EC 5.3.1.24). Catalysed by phosphoribosylanthranilate isomerase: BN69_2126.
4. 1-(2-Carboxyphenylamino)-1-deoxy-D-ribulose 5-phosphate <=> Indoleglycerol phosphate. 1-(2-Carboxyphenylamino)-1-deoxy-D-ribulose 5-phosphate <=> Indoleglycerol phosphate + CO2 + H2O (R03508, EC 4.1.1.48). Catalysed by indole-3-glycerol phosphate synthase: trpC (BN69_3495).
5. Indoleglycerol phosphate <=> L-Tryptophan. L-Serine + Indoleglycerol phosphate <=> L-Tryptophan + D-Glyceraldehyde 3-phosphate + H2O (R02722, EC 4.2.1.20). Catalysed by tryptophan synthase alpha chain: trpA (BN69_1040); tryptophan synthase beta chain: trpB (BN69_2128).

## Threonine biosynthesis, aspartate => homoserine => threonine (module M00018, complete in this genome)
1. L-Aspartate <=> 4-Phospho-L-aspartate. ATP + L-Aspartate <=> ADP + 4-Phospho-L-aspartate (R00480, EC 2.7.2.4). Catalysed by aspartate kinase: BN69_0380.
2. 4-Phospho-L-aspartate <=> L-Aspartate 4-semialdehyde. L-Aspartate 4-semialdehyde + Orthophosphate + NADP+ <=> 4-Phospho-L-aspartate + NADPH + H+ (R02291, EC 1.2.1.11). Catalysed by aspartate-semialdehyde dehydrogenase: BN69_3222.
3. L-Aspartate 4-semialdehyde <=> L-Homoserine. L-Homoserine + NAD+ <=> L-Aspartate 4-semialdehyde + NADH + H+ (R01773, EC 1.1.1.3). Catalysed by homoserine dehydrogenase: BN69_0101. Alternatively: L-Homoserine + NADP+ <=> L-Aspartate 4-semialdehyde + NADPH + H+ (R01775, EC 1.1.1.3). Catalysed by homoserine dehydrogenase: BN69_0101.
4. L-Homoserine <=> O-Phospho-L-homoserine. ATP + L-Homoserine <=> ADP + O-Phospho-L-homoserine (R01771, EC 2.7.1.39). Catalysed by homoserine kinase type II: thrB (BN69_0631).
5. O-Phospho-L-homoserine <=> L-Threonine. O-Phospho-L-homoserine + H2O <=> L-Threonine + Orthophosphate (R01466, EC 4.2.3.1). Catalysed by threonine synthase: BN69_3056.

## Ornithine-ammonia cycle (module M00978, complete in this genome)
1. Ammonia <=> L-Glutamine. ATP + L-Glutamate + Ammonia <=> ADP + Orthophosphate + L-Glutamine (R00253, EC 6.3.1.2). Catalysed by glutamine synthetase: BN69_0652.
2. L-Glutamine <=> Carbamoyl phosphate. 2 ATP + L-Glutamine + HCO3- + H2O <=> 2 ADP + Orthophosphate + L-Glutamate + Carbamoyl phosphate (R00575, EC 6.3.5.5). Catalysed by carbamoyl-phosphate synthase large subunit: carB (BN69_0090); carbamoyl-phosphate synthase small subunit: BN69_0510.
3. Carbamoyl phosphate <=> L-Citrulline. Carbamoyl phosphate + L-Ornithine <=> Orthophosphate + L-Citrulline (R01398, EC 2.1.3.3). Catalysed by ornithine carbamoyltransferase: BN69_2413.
4. L-Citrulline <=> N-(L-Arginino)succinate. ATP + L-Citrulline + L-Aspartate <=> AMP + Diphosphate + N-(L-Arginino)succinate (R01954, EC 6.3.4.5). Catalysed by argininosuccinate synthase: argG (BN69_3385).
5. N-(L-Arginino)succinate <=> L-Arginine. N-(L-Arginino)succinate <=> Fumarate + L-Arginine (R01086, EC 4.3.2.1). Catalysed by argininosuccinate lyase: argH (BN69_2289).
6. L-Arginine <=> CO2 + Ammonia. L-Arginine + 2 H2O <=> L-Ornithine + CO2 + 2 Ammonia (R13308, EC 3.5.3.27). Catalysed by arginine dihydrolase: BN69_2879.

## Leucine biosynthesis, 2-oxoisovalerate => 2-oxoisocaproate (module M00432, complete in this genome)
1. 3-Methyl-2-oxobutanoic acid + Acetyl-CoA <=> alpha-Isopropylmalate. alpha-Isopropylmalate + CoA <=> Acetyl-CoA + 3-Methyl-2-oxobutanoic acid + H2O (R01213, EC 2.3.3.13). Catalysed by 2-isopropylmalate synthase: BN69_0884, BN69_2062.
2. alpha-Isopropylmalate <=> (2R,3S)-3-Isopropylmalate. alpha-Isopropylmalate <=> 2-Isopropylmaleate + H2O (R03968, EC 4.2.1.33). Catalysed by 3-isopropylmalate/(R)-2-methylmalate dehydratase large subunit: leuC (BN69_0044); 3-isopropylmalate/(R)-2-methylmalate dehydratase small subunit: leuD (BN69_2199). Then: (2R,3S)-3-Isopropylmalate <=> 2-Isopropylmaleate + H2O (R04001, EC 4.2.1.33). Catalysed by 3-isopropylmalate/(R)-2-methylmalate dehydratase large subunit: leuC; 3-isopropylmalate/(R)-2-methylmalate dehydratase small subunit: leuD.
3. (2R,3S)-3-Isopropylmalate => 4-Methyl-2-oxopentanoate. (2R,3S)-3-Isopropylmalate + NAD+ <=> (2S)-2-Isopropyl-3-oxosuccinate + NADH + H+ (R04426, EC 1.1.1.85). Catalysed by 3-isopropylmalate dehydrogenase: BN69_2518. Then: 4-Methyl-2-oxopentanoate + CO2 <=> (2S)-2-Isopropyl-3-oxosuccinate (R01652). Non-enzymatic.

## Cysteine biosynthesis, serine => cysteine (module M00021, complete in this genome)
1. L-Serine <=> O-Acetyl-L-serine. L-Serine + Acetyl-CoA <=> O-Acetyl-L-serine + CoA (R00586, EC 2.3.1.30). Catalysed by serine O-acetyltransferase: BN69_1058, cysE (BN69_2669), BN69_3098.
2. O-Acetyl-L-serine + Hydrogen sulfide <=> L-Cysteine. O-Acetyl-L-serine + Hydrogen sulfide <=> L-Cysteine + Acetate (R00897, EC 2.5.1.47). Catalysed by cysteine synthase: BN69_0281.

## Riboflavin biosynthesis, plants and bacteria, GTP => riboflavin/FMN/FAD (module M00125, partly present)
1. GTP <=> 2,5-Diamino-6-(5-phospho-D-ribosylamino)pyrimidin-4(3H)-one. GTP + 4 H2O <=> Formate + 2,5-Diamino-6-(5-phospho-D-ribosylamino)pyrimidin-4(3H)-one + 2 Orthophosphate (R00425, EC 3.5.4.25). Catalysed by 3,4-dihydroxy 2-butanone 4-phosphate synthase / GTP cyclohydrolase II: BN69_2960.
2. 2,5-Diamino-6-(5-phospho-D-ribosylamino)pyrimidin-4(3H)-one <=> 5-Amino-6-(5'-phosphoribosylamino)uracil. 2,5-Diamino-6-(5-phospho-D-ribosylamino)pyrimidin-4(3H)-one + H2O <=> 5-Amino-6-(5'-phosphoribosylamino)uracil + Ammonia (R03459, EC 3.5.4.26). Catalysed by diaminohydroxyphosphoribosylaminopyrimidine deaminase / 5-amino-6-(5-phosphoribosylamino)uracil reductase: BN69_0471.
3. 5-Amino-6-(5'-phosphoribosylamino)uracil <=> 5-Amino-6-(5'-phospho-D-ribitylamino)uracil. 5-Amino-6-(5'-phospho-D-ribitylamino)uracil + NADP+ <=> 5-Amino-6-(5'-phosphoribosylamino)uracil + NADPH + H+ (R03458, EC 1.1.1.193). Catalysed by diaminohydroxyphosphoribosylaminopyrimidine deaminase / 5-amino-6-(5-phosphoribosylamino)uracil reductase: BN69_0471.
4. 5-Amino-6-(5'-phospho-D-ribitylamino)uracil <=> 5-Amino-6-(1-D-ribitylamino)uracil. Reaction R07280. No gene is listed for this step.
5. New starting compound: D-Ribulose 5-phosphate <=> L-3,4-Dihydroxybutan-2-one 4-phosphate. D-Ribulose 5-phosphate <=> L-3,4-Dihydroxybutan-2-one 4-phosphate + Formate (R07281, EC 4.1.99.12). Catalysed by 3,4-dihydroxy 2-butanone 4-phosphate synthase / GTP cyclohydrolase II: BN69_2960.
6. 5-Amino-6-(1-D-ribitylamino)uracil + L-3,4-Dihydroxybutan-2-one 4-phosphate <=> 6,7-Dimethyl-8-(D-ribityl)lumazine. 5-Amino-6-(1-D-ribitylamino)uracil + L-3,4-Dihydroxybutan-2-one 4-phosphate <=> 6,7-Dimethyl-8-(D-ribityl)lumazine + 2 H2O + Orthophosphate (R04457, EC 2.5.1.78). Catalysed by 6,7-dimethyl-8-ribityllumazine synthase: ribH (BN69_0469).
7. 6,7-Dimethyl-8-(D-ribityl)lumazine <=> Riboflavin. 2 6,7-Dimethyl-8-(D-ribityl)lumazine <=> Riboflavin + 5-Amino-6-(1-D-ribitylamino)uracil (R00066, EC 2.5.1.9). Catalysed by riboflavin synthase: BN69_0470.
8. Riboflavin <=> FMN. ATP + Riboflavin <=> ADP + FMN (R00549, EC 2.7.1.26). Catalysed by riboflavin kinase / FMN adenylyltransferase: BN69_2148.
9. FMN <=> FAD. ATP + FMN <=> Diphosphate + FAD (R00161, EC 2.7.7.2). Catalysed by riboflavin kinase / FMN adenylyltransferase: BN69_2148.

## C5 isoprenoid biosynthesis, non-mevalonate pathway (module M00096, partly present)
1. D-Glyceraldehyde 3-phosphate + Pyruvate <=> 1-Deoxy-D-xylulose 5-phosphate. Pyruvate + D-Glyceraldehyde 3-phosphate <=> 1-Deoxy-D-xylulose 5-phosphate + CO2 (R05636, EC 2.2.1.7). Catalysed by 1-deoxy-D-xylulose-5-phosphate synthase: dxs (BN69_2310).
2. 1-Deoxy-D-xylulose 5-phosphate <=> 2-C-Methyl-D-erythritol 4-phosphate. 2-C-Methyl-D-erythritol 4-phosphate + NADP+ <=> 1-Deoxy-D-xylulose 5-phosphate + NADPH + H+ (R05688, EC 1.1.1.267). Catalysed by 1-deoxy-D-xylulose-5-phosphate reductoisomerase: dxr (BN69_3140).
3. 2-C-Methyl-D-erythritol 4-phosphate <=> 4-(Cytidine 5'-diphospho)-2-C-methyl-D-erythritol. 2-C-Methyl-D-erythritol 4-phosphate + CTP <=> 4-(Cytidine 5'-diphospho)-2-C-methyl-D-erythritol + Diphosphate (R05633, EC 2.7.7.60). Catalysed by 2-C-methyl-D-erythritol 4-phosphate cytidylyltransferase / 2-C-methyl-D-erythritol 2,4-cyclodiphosphate synthase: BN69_0220.
4. 4-(Cytidine 5'-diphospho)-2-C-methyl-D-erythritol <=> 2-Phospho-4-(cytidine 5'-diphospho)-2-C-methyl-D-erythritol. 4-(Cytidine 5'-diphospho)-2-C-methyl-D-erythritol + ATP <=> 2-Phospho-4-(cytidine 5'-diphospho)-2-C-methyl-D-erythritol + ADP (R05634, EC 2.7.1.148). Catalysed by 4-diphosphocytidyl-2-C-methyl-D-erythritol kinase: ispE (BN69_0385).
5. 2-Phospho-4-(cytidine 5'-diphospho)-2-C-methyl-D-erythritol <=> 2-C-Methyl-D-erythritol 2,4-cyclodiphosphate. 2-Phospho-4-(cytidine 5'-diphospho)-2-C-methyl-D-erythritol <=> 2-C-Methyl-D-erythritol 2,4-cyclodiphosphate + CMP (R05637, EC 4.6.1.12). Catalysed by 2-C-methyl-D-erythritol 4-phosphate cytidylyltransferase / 2-C-methyl-D-erythritol 2,4-cyclodiphosphate synthase: BN69_0220.
6. 2-C-Methyl-D-erythritol 2,4-cyclodiphosphate <=> 1-Hydroxy-2-methyl-2-butenyl 4-diphosphate. 2-C-Methyl-D-erythritol 2,4-cyclodiphosphate + 2 Reduced ferredoxin <=> 1-Hydroxy-2-methyl-2-butenyl 4-diphosphate + H2O + 2 Oxidized ferredoxin (R08689, EC 1.17.7.1). Catalysed by (E)-4-hydroxy-3-methylbut-2-enyl-diphosphate synthase: ispG (BN69_2272). Alternatively: 1-Hydroxy-2-methyl-2-butenyl 4-diphosphate + H2O + Oxidized flavodoxin <=> 2-C-Methyl-D-erythritol 2,4-cyclodiphosphate + Reduced flavodoxin (R10859, EC 1.17.7.3). Catalysed by (E)-4-hydroxy-3-methylbut-2-enyl-diphosphate synthase: ispG.
7. 1-Hydroxy-2-methyl-2-butenyl 4-diphosphate <=> Isopentenyl diphosphate. 1-Hydroxy-2-methyl-2-butenyl 4-diphosphate + 2 Reduced ferredoxin + 2 H+ <=> Isopentenyl diphosphate + 2 Oxidized ferredoxin + H2O (R05884, EC 1.17.7.4). Catalysed by 4-hydroxy-3-methylbut-2-en-1-yl diphosphate reductase: ispH (BN69_0632).
8. Isopentenyl diphosphate <=> Dimethylallyl diphosphate. Reaction R01123. No gene is listed for this step.

## Lysine biosynthesis, DAP aminotransferase pathway, aspartate => lysine (module M00527, partly present)
1. L-Aspartate <=> 4-Phospho-L-aspartate. Reaction R00480 (BN69_0380), as in step 1 of module M00018.
2. 4-Phospho-L-aspartate <=> L-Aspartate 4-semialdehyde. Reaction R02291 (BN69_3222), as in step 2 of module M00018.
3. L-Aspartate 4-semialdehyde <=> (2S,4S)-4-Hydroxy-2,3,4,5-tetrahydrodipicolinate. L-Aspartate 4-semialdehyde + Pyruvate <=> (2S,4S)-4-Hydroxy-2,3,4,5-tetrahydrodipicolinate + H2O (R10147, EC 4.3.3.7). Catalysed by 4-hydroxy-tetrahydrodipicolinate synthase: BN69_1077.
4. (2S,4S)-4-Hydroxy-2,3,4,5-tetrahydrodipicolinate <=> 2,3,4,5-Tetrahydrodipicolinate. 2,3,4,5-Tetrahydrodipicolinate + NAD+ + H2O <=> (2S,4S)-4-Hydroxy-2,3,4,5-tetrahydrodipicolinate + NADH + H+ (R04198, EC 1.17.1.8). Catalysed by 4-hydroxy-tetrahydrodipicolinate reductase: dapB (BN69_0312). Alternatively: 2,3,4,5-Tetrahydrodipicolinate + NADP+ + H2O <=> (2S,4S)-4-Hydroxy-2,3,4,5-tetrahydrodipicolinate + NADPH + H+ (R04199, EC 1.17.1.8). Catalysed by 4-hydroxy-tetrahydrodipicolinate reductase: dapB.
5. 2,3,4,5-Tetrahydrodipicolinate <=> LL-2,6-Diaminoheptanedioate. Reaction R07613. No gene is listed for this step.
6. LL-2,6-Diaminoheptanedioate <=> meso-2,6-Diaminoheptanedioate (R02735, EC 5.1.1.7). Catalysed by diaminopimelate epimerase: dapF (BN69_0518).
7. meso-2,6-Diaminoheptanedioate <=> L-Lysine. meso-2,6-Diaminoheptanedioate <=> L-Lysine + CO2 (R00451, EC 4.1.1.20). Catalysed by diaminopimelate decarboxylase: BN69_2307.

## Heme biosynthesis, plants and bacteria, glutamate => heme (module M00121, partly present)
1. L-Glutamate <=> L-Glutamyl-tRNA(Glu). tRNA(Glu) + L-Glutamate + ATP <=> L-Glutamyl-tRNA(Glu) + Diphosphate + AMP (R05578, EC 6.1.1.17). Catalysed by glutamyl-tRNA synthetase: gltX1 (BN69_0036), gltX2 (BN69_1201).
2. L-Glutamyl-tRNA(Glu) <=> (S)-4-Amino-5-oxopentanoate. Reaction R04109. No gene is listed for this step.
3. (S)-4-Amino-5-oxopentanoate <=> 5-Aminolevulinate. Reaction R02272. No gene is listed for this step.
4. 5-Aminolevulinate <=> Porphobilinogen. 2 5-Aminolevulinate <=> Porphobilinogen + 2 H2O (R00036, EC 4.2.1.24). Catalysed by porphobilinogen synthase: BN69_3562.
5. Porphobilinogen <=> Hydroxymethylbilane. 4 Porphobilinogen + H2O <=> Hydroxymethylbilane + 4 Ammonia (R00084, EC 2.5.1.61). Catalysed by hydroxymethylbilane synthase: BN69_0304.
6. Hydroxymethylbilane <=> Uroporphyrinogen III. Reaction R03165. No gene is listed for this step.
7. Uroporphyrinogen III <=> Coproporphyrinogen III. Uroporphyrinogen III <=> Coproporphyrinogen III + 4 CO2 (R03197, EC 4.1.1.37). Catalysed by uroporphyrinogen decarboxylase: hemE (BN69_2163).
8. Coproporphyrinogen III <=> Protoporphyrinogen IX. Coproporphyrinogen III + Oxygen <=> Protoporphyrinogen IX + 2 CO2 + 2 H2O (R03220, EC 1.3.3.3). Catalysed by coproporphyrinogen III oxidase: hemF (BN69_0094). Alternatively: Coproporphyrinogen III + 2 S-Adenosyl-L-methionine <=> Protoporphyrinogen IX + 2 CO2 + 2 L-Methionine + 2 5'-Deoxyadenosine (R06895, EC 1.3.98.3). Catalysed by oxygen-independent coproporphyrinogen III oxidase: BN69_0548.
9. Protoporphyrinogen IX => Protoporphyrin. Protoporphyrinogen IX + 3 Acceptor <=> Protoporphyrin + 3 Reduced acceptor (R12605, EC 1.3.99.-). Catalysed by protoporphyrinogen IX oxidase: BN69_1187, BN69_2164.
10. Protoporphyrin <=> Heme. Protoporphyrin + Fe2+ <=> Heme + 2 H+ (R00310, EC 4.98.1.1). Catalysed by protoporphyrin/coproporphyrin ferrochelatase: hemH (BN69_1301).

## Ubiquinone biosynthesis, prokaryotes, chorismate (+ polyprenyl-PP) => ubiquinol (module M00117, partly present)
1. Chorismate <=> 4-Hydroxybenzoate. Reaction R01302. No gene is listed for this step.
2. 4-Hydroxybenzoate + all-trans-Polyprenyl diphosphate <=> 4-Hydroxy-3-polyprenylbenzoate. all-trans-Polyprenyl diphosphate + 4-Hydroxybenzoate <=> 4-Hydroxy-3-polyprenylbenzoate + Diphosphate (R05000, EC 2.5.1.39). Catalysed by 4-hydroxybenzoate polyprenyltransferase: BN69_0638.
3. 4-Hydroxy-3-polyprenylbenzoate <=> 2-Polyprenylphenol. Reaction R04985. No gene is listed for this step.
4. 2-Polyprenylphenol <=> 2-Polyprenyl-6-hydroxyphenol. Reaction R08768. No gene is listed for this step.
5. 2-Polyprenyl-6-hydroxyphenol <=> 2-Polyprenyl-6-methoxyphenol. 2-Polyprenyl-6-hydroxyphenol + S-Adenosyl-L-methionine <=> 2-Polyprenyl-6-methoxyphenol + S-Adenosyl-L-homocysteine (R08769, EC 2.1.1.222). Catalysed by 2-polyprenyl-6-hydroxyphenyl methylase / 3-demethylubiquinone-9 3-methyltransferase: ubiG (BN69_0381).
6. 2-Polyprenyl-6-methoxyphenol <=> 2-Methoxy-6-all-trans-polyprenyl-1,4-benzoquinol. 2-Polyprenyl-6-methoxyphenol + Oxygen <=> 2-Methoxy-6-all-trans-polyprenyl-1,4-benzoquinol + H2O (R12658, EC 1.14.13.-). Catalysed by 2-octaprenyl-6-methoxyphenol hydroxylase: BN69_0579.
7. 2-Methoxy-6-all-trans-polyprenyl-1,4-benzoquinol <=> 5-Methoxy-2-methyl-3-(all-trans-polyprenyl)benzene-1,4-diol. S-Adenosyl-L-methionine + 2-Methoxy-6-all-trans-polyprenyl-1,4-benzoquinol <=> S-Adenosyl-L-homocysteine + 5-Methoxy-2-methyl-3-(all-trans-polyprenyl)benzene-1,4-diol (R09737, EC 2.1.1.201). Catalysed by demethylmenaquinone methyltransferase / 2-methoxy-6-polyprenyl-1,4-benzoquinol methylase: ubiE (BN69_2019).
8. 5-Methoxy-2-methyl-3-(all-trans-polyprenyl)benzene-1,4-diol <=> 3-Demethylubiquinol. Reaction R12067. No gene is listed for this step.
9. 3-Demethylubiquinol <=> Ubiquinol. S-Adenosyl-L-methionine + 3-Demethylubiquinol <=> S-Adenosyl-L-homocysteine + Ubiquinol (R12657, EC 2.1.1.64). Catalysed by 2-polyprenyl-6-hydroxyphenyl methylase / 3-demethylubiquinone-9 3-methyltransferase: ubiG.

## Siroheme biosynthesis, glutamyl-tRNA => siroheme (module M00846, partly present)
1. L-Glutamyl-tRNA(Glu) <=> (S)-4-Amino-5-oxopentanoate. Reaction R04109. No gene is listed for this step.
2. (S)-4-Amino-5-oxopentanoate <=> 5-Aminolevulinate. Reaction R02272. No gene is listed for this step.
3. 5-Aminolevulinate <=> Porphobilinogen. Reaction R00036 (BN69_3562), as in step 4 of module M00121.
4. Porphobilinogen <=> Hydroxymethylbilane. Reaction R00084 (BN69_0304), as in step 5 of module M00121.
5. Hydroxymethylbilane <=> Uroporphyrinogen III. Reaction R03165. No gene is listed for this step.
6. Uroporphyrinogen III <=> Precorrin 2. 2 S-Adenosyl-L-methionine + Uroporphyrinogen III <=> 2 S-Adenosyl-L-homocysteine + Precorrin 2 (R03194, EC 2.1.1.107). Catalysed by uroporphyrin-III C-methyltransferase / precorrin-2 dehydrogenase / sirohydrochlorin ferrochelatase: BN69_0306.
7. Precorrin 2 <=> Sirohydrochlorin. Precorrin 2 + NAD+ <=> Sirohydrochlorin + NADH + H+ (R03947, EC 1.3.1.76). Catalysed by uroporphyrin-III C-methyltransferase / precorrin-2 dehydrogenase / sirohydrochlorin ferrochelatase: BN69_0306.
8. Sirohydrochlorin <=> Siroheme. Siroheme + 2 H+ <=> Fe2+ + Sirohydrochlorin (R02864, EC 4.99.1.4). Catalysed by uroporphyrin-III C-methyltransferase / precorrin-2 dehydrogenase / sirohydrochlorin ferrochelatase: BN69_0306.

## Glyoxylate cycle (module M00012, partly present)
1. Acetyl-CoA + Oxaloacetate <=> Citrate. Citrate + CoA <=> Acetyl-CoA + H2O + Oxaloacetate (R00351, EC 2.3.3.1). Catalysed by citrate synthase: BN69_0037.
2. Citrate <=> cis-Aconitate. Citrate <=> cis-Aconitate + H2O (R01325, EC 4.2.1.3). Catalysed by aconitate hydratase: acnA (BN69_2108).
3. cis-Aconitate <=> Isocitrate. Isocitrate <=> cis-Aconitate + H2O (R01900, EC 4.2.1.3). Catalysed by aconitate hydratase: acnA.
4. Isocitrate <=> Glyoxylate. Reaction R00479. No gene is listed for this step.
5. Acetyl-CoA + Glyoxylate => (S)-Malate. Reaction R00472 or R00473 then R10612. No gene is listed for this step.
6. (S)-Malate <=> Oxaloacetate. (S)-Malate + NAD+ <=> Oxaloacetate + NADH + H+ (R00342, EC 1.1.1.37). Catalysed by malate dehydrogenase: mdh (BN69_1515).

## Pantothenate biosynthesis, valine/L-aspartate => pantothenate (module M00119, partly present)
1. L-Valine <=> 3-Methyl-2-oxobutanoic acid. Reaction R01214 (BN69_0190), as in step 5 of module M00019.
2. 3-Methyl-2-oxobutanoic acid <=> 2-Dehydropantoate. 5,10-Methylenetetrahydrofolate + 3-Methyl-2-oxobutanoic acid + H2O <=> Tetrahydrofolate + 2-Dehydropantoate (R01226, EC 2.1.2.11). Catalysed by 3-methyl-2-oxobutanoate hydroxymethyltransferase: BN69_1299.
3. 2-Dehydropantoate <=> (R)-Pantoate. Reaction R02472. No gene is listed for this step.
4. New starting compound: L-Aspartate <=> beta-Alanine. Reaction R00489. No gene is listed for this step.
5. (R)-Pantoate + beta-Alanine <=> Pantothenate. ATP + (R)-Pantoate + beta-Alanine <=> AMP + Diphosphate + Pantothenate (R02473, EC 6.3.2.1). Catalysed by pantoate--beta-alanine ligase: panC (BN69_1111).

## Trehalose biosynthesis, D-glucose-1P => trehalose (module M00565, partly present)
1. D-Glucose 1-phosphate <=> ADP-glucose. ATP + D-Glucose 1-phosphate <=> Diphosphate + ADP-glucose (R00948, EC 2.7.7.27). Catalysed by glucose-1-phosphate adenylyltransferase: glgC (BN69_1968).
2. ADP-glucose <=> Amylose. ADP-glucose + Amylose <=> ADP + Amylose (R02421, EC 2.4.1.21). Catalysed by starch synthase: glgA (BN69_1967).
3. Amylose <=> Starch (R02110, EC 2.4.1.18). Catalysed by 1,4-alpha-glucan branching enzyme: glgB (BN69_1970).
4. Starch <=> Maltodextrin. Reaction R11261. No gene is listed for this step.
5. Maltodextrin <=> 1-alpha-D-[(1->4)-alpha-D-Glucosyl](n-1)-alpha-D-glucopyranoside. Reaction R01824. No gene is listed for this step.
6. 1-alpha-D-[(1->4)-alpha-D-Glucosyl](n-1)-alpha-D-glucopyranoside <=> alpha,alpha-Trehalose. Reaction R11256. No gene is listed for this step.

## dTDP-L-Rha biosynthesis, Glc-1P => dTDP-L-Rha (module M00793, partly present)
1. D-Glucose 1-phosphate <=> dTDP-glucose. Reaction R02328. No gene is listed for this step.
2. dTDP-glucose <=> dTDP-4-oxo-6-deoxy-D-glucose. dTDP-glucose <=> dTDP-4-oxo-6-deoxy-D-glucose + H2O (R06513, EC 4.2.1.46). Catalysed by dTDP-glucose 4,6-dehydratase: BN69_2086.
3. dTDP-4-oxo-6-deoxy-D-glucose <=> dTDP-4-dehydro-beta-L-rhamnose (R06514, EC 5.1.3.13). Catalysed by dTDP-4-dehydrorhamnose 3,5-epimerase: BN69_1217.
4. dTDP-4-dehydro-beta-L-rhamnose <=> dTDP-L-rhamnose. dTDP-L-rhamnose + NADP+ <=> dTDP-4-dehydro-beta-L-rhamnose + NADPH + H+ (R02777, EC 1.1.1.133). Catalysed by dTDP-4-dehydrorhamnose reductase: BN69_2504.

## C10-C20 isoprenoid biosynthesis, bacteria (module M00364, partly present)
1. Dimethylallyl diphosphate + Isopentenyl diphosphate <=> Geranyl diphosphate. Dimethylallyl diphosphate + Isopentenyl diphosphate <=> Diphosphate + Geranyl diphosphate (R01658, EC 2.5.1.1). Catalysed by farnesyl diphosphate synthase: BN69_1563.
2. Geranyl diphosphate + Isopentenyl diphosphate <=> trans,trans-Farnesyl diphosphate. Geranyl diphosphate + Isopentenyl diphosphate <=> Diphosphate + trans,trans-Farnesyl diphosphate (R02003, EC 2.5.1.10). Catalysed by farnesyl diphosphate synthase: BN69_1563.
3. trans,trans-Farnesyl diphosphate + Isopentenyl diphosphate <=> Geranylgeranyl diphosphate. Reaction R02061. No gene is listed for this step.

## Further reactions
Geranylgeranyl diphosphate <=> Prephytoene diphosphate. 2 Geranylgeranyl diphosphate <=> Diphosphate + Prephytoene diphosphate (R02065, EC 2.5.1.32). Catalysed by 15-cis-phytoene synthase: BN69_0006.
Prephytoene diphosphate <=> 15-cis-Phytoene. Prephytoene diphosphate <=> Diphosphate + 15-cis-Phytoene (R04218, EC 2.5.1.32). Catalysed by 15-cis-phytoene synthase: BN69_0006.
Acetyl-CoA <=> Acetoacetyl-CoA. 2 Acetyl-CoA <=> CoA + Acetoacetyl-CoA (R00238, EC 2.3.1.9). Catalysed by acetyl-CoA C-acetyltransferase: BN69_1000, BN69_3068, BN69_3358.
Chorismate <=> Isochorismate (R01717, EC 5.4.4.2). Catalysed by isochorismate synthase: BN69_2718.
2-Phosphoglycolate <=> Glycolate. 2-Phosphoglycolate + H2O <=> Glycolate + Orthophosphate (R01334, EC 3.1.3.18). Catalysed by phosphoglycolate phosphatase: BN69_1194.
Glycolate + Oxygen <=> Glyoxylate + Hydrogen peroxide (R00475, EC 1.1.3.15). Catalysed by glycolate dehydrogenase FAD-linked subunit: BN69_0838; glycolate dehydrogenase FAD-binding subunit: BN69_0837; glycolate dehydrogenase iron-sulfur subunit: BN69_0836.
Glyoxylate + L-Glutamate <=> 2-Oxoglutarate + Glycine. Glycine + 2-Oxoglutarate <=> Glyoxylate + L-Glutamate (R00372, EC 2.6.1.44). Catalysed by alanine-glyoxylate transaminase / serine-glyoxylate transaminase / serine-pyruvate transaminase: BN69_1178.
Glycine <=> L-Serine. 5,10-Methylenetetrahydrofolate + Glycine + H2O <=> Tetrahydrofolate + L-Serine (R00945, EC 2.1.2.1). Catalysed by glycine hydroxymethyltransferase: BN69_0473, BN69_3656.
L-Serine + Glyoxylate <=> Hydroxypyruvate + Glycine (R00588, EC 2.6.1.45). Catalysed by alanine-glyoxylate transaminase / serine-glyoxylate transaminase / serine-pyruvate transaminase: BN69_1178.
Hydroxypyruvate <=> D-Glycerate. D-Glycerate + NAD+ <=> Hydroxypyruvate + NADH + H+ (R01388, EC 1.1.1.26, 1.1.1.29). Catalysed by glyoxylate reductase: BN69_2315; glycerate dehydrogenase: BN69_1177.
Glycine <=> Ammonia. Glycine + Tetrahydrofolate + NAD+ <=> 5,10-Methylenetetrahydrofolate + Ammonia + CO2 + NADH + H+ (R01221, EC 1.4.1.27). Catalysed by glycine cleavage system P protein (glycine dehydrogenase) subunit 1: gcvPA (BN69_2039); glycine cleavage system P protein (glycine dehydrogenase) subunit 2: BN69_2040; dihydrolipoyl dehydrogenase: BN69_0961, BN69_2982; glycine cleavage system T protein (aminomethyltransferase): BN69_2037; glycine cleavage system H protein: gcvH (BN69_2038).
Demethylmenaquinol <=> Menaquinol. Demethylmenaquinol + S-Adenosyl-L-methionine <=> Menaquinol + S-Adenosyl-L-homocysteine (R09736, EC 2.1.1.163). Catalysed by demethylmenaquinone methyltransferase / 2-methoxy-6-polyprenyl-1,4-benzoquinol methylase: ubiE.
D-Fructose 6-phosphate <=> D-Mannose 6-phosphate. D-Mannose 6-phosphate <=> D-Fructose 6-phosphate (R00772, EC 5.3.1.8). Catalysed by mannose-1-phosphate guanylyltransferase / mannose-6-phosphate isomerase: BN69_2124.
D-Mannose 6-phosphate <=> D-Mannose 1-phosphate (R01818, EC 5.4.2.8). Catalysed by phosphomannomutase / phosphoglucomutase: BN69_3458.
D-Mannose 1-phosphate <=> GDP-mannose. GTP + D-Mannose 1-phosphate <=> Diphosphate + GDP-mannose (R00885, EC 2.7.7.13). Catalysed by mannose-1-phosphate guanylyltransferase / mannose-6-phosphate isomerase: BN69_2124.
Glycine <=> 5-Aminolevulinate. Succinyl-CoA + Glycine <=> 5-Aminolevulinate + CoA + CO2 (R00830, EC 2.3.1.37). Catalysed by 5-aminolevulinate synthase: BN69_2223.
Anthraniloyl-CoA <=> 2-Methylquinolin-4-ol. Anthraniloyl-CoA + 2 Malonyl-CoA <=> 2-Methylquinolin-4-ol + 3 CO2 + 3 CoA (R12049, EC 2.3.1.-). Catalysed by acyl carrier protein: BN69_0752, acpP (BN69_2188).
Indoleglycerol phosphate <=> Indole. Indoleglycerol phosphate <=> Indole + D-Glyceraldehyde 3-phosphate (R02340, EC 4.2.1.20). Catalysed by tryptophan synthase alpha chain: trpA; tryptophan synthase beta chain: trpB.
L-Methionine <=> S-Adenosyl-L-methionine. Orthophosphate + Diphosphate + S-Adenosyl-L-methionine <=> ATP + L-Methionine + H2O (R00177, EC 2.5.1.6). Catalysed by S-adenosylmethionine synthetase: BN69_0908, metK (BN69_1239).
L-Tryptophan <=> Tryptamine. L-Tryptophan <=> Tryptamine + CO2 (R00685, EC 4.1.1.105, 4.1.1.28). Catalysed by aromatic-L-amino-acid/L-tryptophan decarboxylase: BN69_2416.
3,4-Dehydrorhodopin <=> Anhydrorhodovibrin. 3,4-Dehydrorhodopin + S-Adenosyl-L-methionine <=> Anhydrorhodovibrin + S-Adenosyl-L-homocysteine (R07521, EC 2.1.1.210). Catalysed by demethylspheroidene O-methyltransferase: BN69_3625.
Hydroxyspirilloxanthin <=> Spirilloxanthin. Hydroxyspirilloxanthin + S-Adenosyl-L-methionine <=> Spirilloxanthin + S-Adenosyl-L-homocysteine (R07524, EC 2.1.1.210). Catalysed by demethylspheroidene O-methyltransferase: BN69_3625.
1'-Hydroxy-1',2'-dihydro-beta,psi-caroten-4'-one <=> Thiothece-474. 1'-Hydroxy-1',2'-dihydro-beta,psi-caroten-4'-one + S-Adenosyl-L-methionine <=> Thiothece-474 + S-Adenosyl-L-homocysteine (R12753, EC 2.1.1.210). Catalysed by demethylspheroidene O-methyltransferase: BN69_3625.
Prephenate <=> Phenylpyruvate. Prephenate <=> Phenylpyruvate + H2O + CO2 (R01373, EC 4.2.1.51). Catalysed by prephenate dehydratase: BN69_3155.
Phenylpyruvate <=> L-Phenylalanine. L-Phenylalanine + 2-Oxoglutarate <=> Phenylpyruvate + L-Glutamate (R00694, EC 2.6.1.1, 2.6.1.9). Catalysed by aspartate aminotransferase: BN69_3541; histidinol-phosphate aminotransferase: hisC.
L-Arogenate <=> L-Tyrosine. L-Arogenate + NAD+ <=> L-Tyrosine + CO2 + NADH + H+ (R00732, EC 1.3.1.43). Catalysed by cyclohexadieny/prephenate dehydrogenase: BN69_0656.
L-Arogenate <=> L-Phenylalanine. L-Arogenate <=> L-Phenylalanine + H2O + CO2 (R00691, EC 4.2.1.51). Catalysed by prephenate dehydratase: BN69_3155.
L-Glutamate + L-Cysteine => gamma-L-Glutamyl-L-cysteine. ATP + L-Glutamate + L-Cysteine <=> ADP + Orthophosphate + gamma-L-Glutamyl-L-cysteine (R00894, EC 6.3.2.2). Catalysed by glutamate---cysteine ligase: BN69_0634.
L-Histidine => Hercynine. L-Histidine + 3 S-Adenosyl-L-methionine + H+ <=> Hercynine + 3 S-Adenosyl-L-homocysteine (R01169, EC 2.1.1.44). Catalysed by L-histidine Nalpha-methyltransferase: BN69_3439.
trans,trans-Farnesyl diphosphate <=> di-trans,poly-cis-Undecaprenyl diphosphate. trans,trans-Farnesyl diphosphate + 8 Isopentenyl diphosphate <=> di-trans,poly-cis-Undecaprenyl diphosphate + 8 Diphosphate (R06447, EC 2.5.1.31). Catalysed by undecaprenyl diphosphate synthase: BN69_3138.
trans,trans-Farnesyl diphosphate <=> all-trans-Octaprenyl diphosphate. trans,trans-Farnesyl diphosphate + 5 Isopentenyl diphosphate <=> all-trans-Octaprenyl diphosphate + 5 Diphosphate (R09248, EC 2.5.1.90). Catalysed by octaprenyl-diphosphate synthase: BN69_2997.
S-Farnesyl protein <=> Protein C-terminal S-farnesyl-L-cysteine. S-Farnesyl protein + H2O <=> Protein C-terminal S-farnesyl-L-cysteine + Peptide (R09845, EC 3.4.24.84). Catalysed by STE24 endopeptidase: BN69_3169.
